# Biosynthesis of cofactors - Clavibacter michiganensis subsp. insidiosus
KEGG pathway cmh01240
Organism: Clavibacter michiganensis subsp. insidiosus (Prokaryotes > Bacteria > Actinomycetota > Clavibacter)
The steps and any description are KEGG's general ones. This genome's genes are matched to them by orthology.
Class: Pathway map

## Pyrimidine ribonucleotide biosynthesis, UMP => UDP/UTP,CDP/CTP (module M00052, complete in this genome)
Step 1: UMP <=> UDP. ATP + UMP <=> ADP + UDP (R00158, EC 2.7.4.22). Catalysed by uridylate kinase: pyrH (VO01_06025).
Step 2: UDP <=> UTP. ATP + UDP <=> ADP + UTP (R00156, EC 2.7.4.6). Catalysed by nucleoside-diphosphate kinase: VO01_06550.
Step 3: UTP => CTP. ATP + UTP + Ammonia <=> ADP + Orthophosphate + CTP (R00571, EC 6.3.4.2). Catalysed by CTP synthase: VO01_09150. Alternatively: ATP + UTP + L-Glutamine + H2O <=> ADP + Orthophosphate + CTP + L-Glutamate (R00573, EC 6.3.4.2). Catalysed by CTP synthase: VO01_09150.
Step 4: CTP <=> CDP. ATP + CDP <=> ADP + CTP (R00570, EC 2.7.4.6). Catalysed by nucleoside-diphosphate kinase: VO01_06550.

## Pantothenate biosynthesis, valine/L-aspartate => pantothenate (module M00119, complete in this genome)
Step 1: L-Valine <=> 3-Methyl-2-oxobutanoic acid. L-Valine + 2-Oxoglutarate <=> 3-Methyl-2-oxobutanoic acid + L-Glutamate (R01214, EC 2.6.1.42). Catalysed by branched-chain amino acid aminotransferase: VO01_04390.
Step 2: 3-Methyl-2-oxobutanoic acid => 2-Dehydropantoate. 5,10-Methylenetetrahydrofolate + 3-Methyl-2-oxobutanoic acid + H2O <=> Tetrahydrofolate + 2-Dehydropantoate (R01226, EC 2.1.2.11). Catalysed by 3-methyl-2-oxobutanoate hydroxymethyltransferase: VO01_07310.
Step 3: 2-Dehydropantoate => (R)-Pantoate. (R)-Pantoate + NADP+ <=> 2-Dehydropantoate + NADPH + H+ (R02472, EC 1.1.1.169). Catalysed by 2-dehydropantoate 2-reductase: VO01_09975.
Step 4: New starting compound: L-Aspartate => beta-Alanine. L-Aspartate <=> beta-Alanine + CO2 (R00489, EC 4.1.1.11). Catalysed by aspartate 1-decarboxylase: VO01_02450.
Step 5: (R)-Pantoate + beta-Alanine => Pantothenate. ATP + (R)-Pantoate + beta-Alanine <=> AMP + Diphosphate + Pantothenate (R02473, EC 6.3.2.1). Catalysed by pantoate--beta-alanine ligase: VO01_12050.

## Coenzyme A biosynthesis, pantothenate => CoA (module M00120, complete in this genome)
Step 1: Pantothenate => D-4'-Phosphopantothenate. ATP + Pantothenate <=> ADP + D-4'-Phosphopantothenate (R03018, EC 2.7.1.33). Catalysed by type I pantothenate kinase: VO01_13255.
Step 2: D-4'-Phosphopantothenate => (R)-4'-Phosphopantothenoyl-L-cysteine. CTP + D-4'-Phosphopantothenate + L-Cysteine <=> CMP + Diphosphate + (R)-4'-Phosphopantothenoyl-L-cysteine (R04231, EC 6.3.2.5). Catalysed by phosphopantothenoylcysteine decarboxylase / phosphopantothenate---cysteine ligase: VO01_08130.
Step 3: (R)-4'-Phosphopantothenoyl-L-cysteine => Pantetheine 4'-phosphate. (R)-4'-Phosphopantothenoyl-L-cysteine <=> Pantetheine 4'-phosphate + CO2 (R03269, EC 4.1.1.36). Catalysed by phosphopantothenoylcysteine decarboxylase / phosphopantothenate---cysteine ligase: VO01_08130.
Step 4: Pantetheine 4'-phosphate => Dephospho-CoA. ATP + Pantetheine 4'-phosphate <=> Diphosphate + Dephospho-CoA (R03035, EC 2.7.7.3). Catalysed by pantetheine-phosphate adenylyltransferase: VO01_05730.
Step 5: Dephospho-CoA => CoA. ATP + Dephospho-CoA <=> ADP + CoA (R00130, EC 2.7.1.24). Catalysed by dephospho-CoA kinase: VO01_07990.

## Adenine ribonucleotide biosynthesis, IMP => ADP,ATP (module M00049, complete in this genome)
Step 1: IMP => N6-(1,2-Dicarboxyethyl)-AMP. GTP + IMP + L-Aspartate <=> GDP + Orthophosphate + N6-(1,2-Dicarboxyethyl)-AMP (R01135, EC 6.3.4.4). Catalysed by adenylosuccinate synthase: VO01_03160.
Step 2: N6-(1,2-Dicarboxyethyl)-AMP => AMP. N6-(1,2-Dicarboxyethyl)-AMP <=> Fumarate + AMP (R01083, EC 4.3.2.2). Catalysed by adenylosuccinate lyase: VO01_15200.
Step 3: AMP => ADP. ATP + AMP <=> 2 ADP (R00127, EC 2.7.4.3). Catalysed by adenylate kinase: VO01_13370.
Step 4: ADP => ATP. ATP + NDP <=> ADP + Nucleoside triphosphate (R00331, EC 2.7.4.6). Catalysed by nucleoside-diphosphate kinase: VO01_06550.

## Lipoic acid biosynthesis, plants and bacteria, octanoyl-ACP => dihydrolipoyl-E2/H (module M00881, complete in this genome)
Step 1: Octanoyl-[acp] => [Lipoyl-carrier protein E2]-N6-octanoyl-L-lysine. Octanoyl-[acp] + Lipoyl-carrier protein E2 <=> [Lipoyl-carrier protein E2]-N6-octanoyl-L-lysine + Acyl-carrier protein (R12427, EC 2.3.1.181). Catalysed by lipoyl(octanoyl) transferase: VO01_04970.
Step 2: [Lipoyl-carrier protein E2]-N6-octanoyl-L-lysine => Enzyme N6-(dihydrolipoyl)lysine. [Lipoyl-carrier protein E2]-N6-octanoyl-L-lysine + [Fe-S] cluster scaffold protein carrying a [4Fe-4S]2+ cluster + 2 S-Adenosyl-L-methionine + 2 Reduced [2Fe-2S] ferredoxin + 8 H+ <=> Enzyme N6-(dihydrolipoyl)lysine + [Fe-S] cluster scaffold protein + 2 Hydrogen sulfide + 4 Fe2+ + 2 L-Methionine + 2 5'-Deoxyadenosine + 2 Oxidized [2Fe-2S] ferredoxin (R12423, EC 2.8.1.8). Catalysed by lipoyl synthase: VO01_04965.
Step 3: From the substrate of step 1: Octanoyl-[acp] => [Glycine cleavage system H]-N6-octanoyl-L-lysine. Octanoyl-[acp] + Glycine cleavage system H <=> [Glycine cleavage system H]-N6-octanoyl-L-lysine + Acyl-carrier protein (R12428, EC 2.3.1.181). Catalysed by lipoyl(octanoyl) transferase: VO01_04970.
Step 4: [Glycine cleavage system H]-N6-octanoyl-L-lysine => Dihydrolipoylprotein. [Glycine cleavage system H]-N6-octanoyl-L-lysine + [Fe-S] cluster scaffold protein carrying a [4Fe-4S]2+ cluster + 2 S-Adenosyl-L-methionine + 2 Reduced [2Fe-2S] ferredoxin + 8 H+ <=> Dihydrolipoylprotein + [Fe-S] cluster scaffold protein + 2 Hydrogen sulfide + 4 Fe2+ + 2 L-Methionine + 2 5'-Deoxyadenosine + 2 Oxidized [2Fe-2S] ferredoxin (R12424, EC 2.8.1.8). Catalysed by lipoyl synthase: VO01_04965.

## Heme biosynthesis, plants and bacteria, glutamate => heme (module M00121, partly present)
Step 1: L-Glutamate => L-Glutamyl-tRNA(Glu). tRNA(Glu) + L-Glutamate + ATP <=> L-Glutamyl-tRNA(Glu) + Diphosphate + AMP (R05578, EC 6.1.1.17). Catalysed by glutamyl-tRNA synthetase: VO01_04405.
Step 2: L-Glutamyl-tRNA(Glu) => (S)-4-Amino-5-oxopentanoate. L-Glutamyl-tRNA(Glu) + NADPH + H+ <=> (S)-4-Amino-5-oxopentanoate + tRNA(Glu) + NADP+ (R04109, EC 1.2.1.70). Catalysed by glutamyl-tRNA reductase: VO01_02685.
Step 3: (S)-4-Amino-5-oxopentanoate => 5-Aminolevulinate. 5-Aminolevulinate <=> (S)-4-Amino-5-oxopentanoate (R02272, EC 5.4.3.8). Catalysed by glutamate-1-semialdehyde 2,1-aminomutase: VO01_02750.
Step 4: 5-Aminolevulinate => Porphobilinogen. 2 5-Aminolevulinate <=> Porphobilinogen + 2 H2O (R00036, EC 4.2.1.24). Catalysed by porphobilinogen synthase: VO01_02745.
Step 5: Porphobilinogen => Hydroxymethylbilane. 4 Porphobilinogen + H2O <=> Hydroxymethylbilane + 4 Ammonia (R00084, EC 2.5.1.61). Catalysed by hydroxymethylbilane synthase: VO01_02735.
Step 6: Hydroxymethylbilane => Uroporphyrinogen III. Hydroxymethylbilane <=> Uroporphyrinogen III + H2O (R03165, EC 4.2.1.75). Catalysed by uroporphyrinogen-III synthase: VO01_02740.
Step 7: Uroporphyrinogen III => Coproporphyrinogen III. Uroporphyrinogen III <=> Coproporphyrinogen III + 4 CO2 (R03197, EC 4.1.1.37). Catalysed by uroporphyrinogen decarboxylase: VO01_02690.
Step 8: Coproporphyrinogen III => Protoporphyrinogen IX. Reaction R03220 or R06895. No gene is listed for this step.
Step 9: Protoporphyrinogen IX => Protoporphyrin. Protoporphyrinogen IX + 3 Oxygen <=> Protoporphyrin + 3 Hydrogen peroxide (R03222, EC 1.3.3.4). Catalysed by protoporphyrinogen/coproporphyrinogen III oxidase: VO01_02695.
Step 10: Protoporphyrin => Heme. Protoporphyrin + Fe2+ <=> Heme + 2 H+ (R00310, EC 4.98.1.1). Catalysed by protoporphyrin/coproporphyrin ferrochelatase: VO01_02730.

## Riboflavin biosynthesis, plants and bacteria, GTP => riboflavin/FMN/FAD (module M00125, partly present)
Step 1: GTP => 2,5-Diamino-6-(5-phospho-D-ribosylamino)pyrimidin-4(3H)-one. GTP + 4 H2O <=> Formate + 2,5-Diamino-6-(5-phospho-D-ribosylamino)pyrimidin-4(3H)-one + 2 Orthophosphate (R00425, EC 3.5.4.25). Catalysed by 3,4-dihydroxy 2-butanone 4-phosphate synthase / GTP cyclohydrolase II: VO01_11450.
Step 2: 2,5-Diamino-6-(5-phospho-D-ribosylamino)pyrimidin-4(3H)-one => 5-Amino-6-(5'-phosphoribosylamino)uracil. 2,5-Diamino-6-(5-phospho-D-ribosylamino)pyrimidin-4(3H)-one + H2O <=> 5-Amino-6-(5'-phosphoribosylamino)uracil + Ammonia (R03459, EC 3.5.4.26). Catalysed by diaminohydroxyphosphoribosylaminopyrimidine deaminase / 5-amino-6-(5-phosphoribosylamino)uracil reductase: VO01_11440.
Step 3: 5-Amino-6-(5'-phosphoribosylamino)uracil => 5-Amino-6-(5'-phospho-D-ribitylamino)uracil. 5-Amino-6-(5'-phospho-D-ribitylamino)uracil + NADP+ <=> 5-Amino-6-(5'-phosphoribosylamino)uracil + NADPH + H+ (R03458, EC 1.1.1.193). Catalysed by diaminohydroxyphosphoribosylaminopyrimidine deaminase / 5-amino-6-(5-phosphoribosylamino)uracil reductase: VO01_11440.
Step 4: 5-Amino-6-(5'-phospho-D-ribitylamino)uracil => 5-Amino-6-(1-D-ribitylamino)uracil. Reaction R07280. No gene is listed for this step.
Step 5: New starting compound: D-Ribulose 5-phosphate => L-3,4-Dihydroxybutan-2-one 4-phosphate. D-Ribulose 5-phosphate <=> L-3,4-Dihydroxybutan-2-one 4-phosphate + Formate (R07281, EC 4.1.99.12). Catalysed by 3,4-dihydroxy 2-butanone 4-phosphate synthase / GTP cyclohydrolase II: VO01_11450.
Step 6: 5-Amino-6-(1-D-ribitylamino)uracil + L-3,4-Dihydroxybutan-2-one 4-phosphate => 6,7-Dimethyl-8-(D-ribityl)lumazine. 5-Amino-6-(1-D-ribitylamino)uracil + L-3,4-Dihydroxybutan-2-one 4-phosphate <=> 6,7-Dimethyl-8-(D-ribityl)lumazine + 2 H2O + Orthophosphate (R04457, EC 2.5.1.78). Catalysed by 6,7-dimethyl-8-ribityllumazine synthase: VO01_11455.
Step 7: 6,7-Dimethyl-8-(D-ribityl)lumazine => Riboflavin. 2 6,7-Dimethyl-8-(D-ribityl)lumazine <=> Riboflavin + 5-Amino-6-(1-D-ribitylamino)uracil (R00066, EC 2.5.1.9). Catalysed by riboflavin synthase: VO01_11445.
Step 8: Riboflavin => FMN. ATP + Riboflavin <=> ADP + FMN (R00549, EC 2.7.1.26). Catalysed by riboflavin kinase / FMN adenylyltransferase: VO01_09955.
Step 9: FMN => FAD. ATP + FMN <=> Diphosphate + FAD (R00161, EC 2.7.7.2). Catalysed by riboflavin kinase / FMN adenylyltransferase: VO01_09955.

## Heme biosynthesis, bacteria, glutamyl-tRNA => coproporphyrin III => heme (module M00926, partly present)
Step 1: L-Glutamyl-tRNA(Glu) => (S)-4-Amino-5-oxopentanoate. Reaction R04109 (VO01_02685), as in step 2 of module M00121.
Step 2: (S)-4-Amino-5-oxopentanoate => 5-Aminolevulinate. Reaction R02272 (VO01_02750), as in step 3 of module M00121.
Step 3: 5-Aminolevulinate => Porphobilinogen. Reaction R00036 (VO01_02745), as in step 4 of module M00121.
Step 4: Porphobilinogen => Hydroxymethylbilane. Reaction R00084 (VO01_02735), as in step 5 of module M00121.
Step 5: Hydroxymethylbilane => Uroporphyrinogen III. Reaction R03165 (VO01_02740), as in step 6 of module M00121.
Step 6: Uroporphyrinogen III => Coproporphyrinogen III. Reaction R03197 (VO01_02690), as in step 7 of module M00121.
Step 7: Coproporphyrinogen III => Coproporphyrin III. Coproporphyrinogen III + 3 Oxygen <=> Coproporphyrin III + 3 Hydrogen peroxide (R04178, EC 1.3.3.15). Catalysed by protoporphyrinogen/coproporphyrinogen III oxidase: VO01_02695.
Step 8: Coproporphyrin III => Fe-coproporphyrin III. Fe-coproporphyrin III + 2 H+ <=> Coproporphyrin III + Fe2+ (R11329, EC 4.99.1.9). Catalysed by protoporphyrin/coproporphyrin ferrochelatase: VO01_02730.
Step 9: Fe-coproporphyrin III => Heme. Reaction R11522. No gene is listed for this step.

## Menaquinone biosynthesis, chorismate (+ polyprenyl-PP) => menaquinol (module M00116, partly present)
Step 1: Chorismate <=> Isochorismate (R01717, EC 5.4.4.2). Catalysed by menaquinone-specific isochorismate synthase: VO01_14460.
Step 2: Isochorismate => 2-Succinyl-5-enolpyruvyl-6-hydroxy-3-cyclohexene-1-carboxylate. Isochorismate + 2-Oxoglutarate <=> 2-Succinyl-5-enolpyruvyl-6-hydroxy-3-cyclohexene-1-carboxylate + CO2 (R08165, EC 2.2.1.9). Catalysed by 2-succinyl-5-enolpyruvyl-6-hydroxy-3-cyclohexene-1-carboxylate synthase: VO01_14485.
Step 3: 2-Succinyl-5-enolpyruvyl-6-hydroxy-3-cyclohexene-1-carboxylate => (1R,6R)-6-Hydroxy-2-succinylcyclohexa-2,4-diene-1-carboxylate. Reaction R08166. No gene is listed for this step.
Step 4: (1R,6R)-6-Hydroxy-2-succinylcyclohexa-2,4-diene-1-carboxylate => 2-Succinylbenzoate. 2-Succinylbenzoate + H2O <=> (1R,6R)-6-Hydroxy-2-succinylcyclohexa-2,4-diene-1-carboxylate (R04031, EC 4.2.1.113). Catalysed by o-succinylbenzoate synthase: VO01_02645.
Step 5: 2-Succinylbenzoate => 2-Succinylbenzoyl-CoA. ATP + 2-Succinylbenzoate + CoA <=> AMP + Diphosphate + 2-Succinylbenzoyl-CoA (R04030, EC 6.2.1.26). Catalysed by o-succinylbenzoate---CoA ligase: VO01_02655.
Step 6: 2-Succinylbenzoyl-CoA => 1,4-Dihydroxy-2-naphthoyl-CoA. 2-Succinylbenzoyl-CoA <=> 1,4-Dihydroxy-2-naphthoyl-CoA + H2O (R07263, EC 4.1.3.36). Catalysed by naphthoate synthase: VO01_02650.
Step 7: 1,4-Dihydroxy-2-naphthoyl-CoA => 1,4-Dihydroxy-2-naphthoate. Reaction R07262. No gene is listed for this step.
Step 8: 1,4-Dihydroxy-2-naphthoate + all-trans-Polyprenyl diphosphate => Demethylmenaquinol. all-trans-Polyprenyl diphosphate + 1,4-Dihydroxy-2-naphthoate <=> Demethylmenaquinol + Diphosphate + CO2 (R10757, EC 2.5.1.74). Catalysed by 1,4-dihydroxy-2-naphthoate polyprenyltransferase: VO01_14510.
Step 9: Demethylmenaquinol => Menaquinol. Demethylmenaquinol + S-Adenosyl-L-methionine <=> Menaquinol + S-Adenosyl-L-homocysteine (R09736, EC 2.1.1.163). Catalysed by demethylmenaquinone methyltransferase / 2-methoxy-6-polyprenyl-1,4-benzoquinol methylase: VO01_14455.

## De novo pyrimidine biosynthesis, glutamine (+ PRPP) => UMP (module M00051, partly present)
Step 1: L-Glutamine => Carbamoyl phosphate. 2 ATP + L-Glutamine + HCO3- + H2O <=> 2 ADP + Orthophosphate + L-Glutamate + Carbamoyl phosphate (R00575, EC 6.3.5.5). Catalysed by carbamoyl-phosphate synthase large subunit: carB (VO01_08150); carbamoyl-phosphate synthase small subunit: VO01_08155.
Step 2: Carbamoyl phosphate => N-Carbamoyl-L-aspartate. Carbamoyl phosphate + L-Aspartate <=> Orthophosphate + N-Carbamoyl-L-aspartate (R01397, EC 2.1.3.2). Catalysed by aspartate carbamoyltransferase catalytic subunit: VO01_08170.
Step 3: N-Carbamoyl-L-aspartate => (S)-Dihydroorotate. (S)-Dihydroorotate + H2O <=> N-Carbamoyl-L-aspartate (R01993, EC 3.5.2.3). Catalysed by dihydroorotase: VO01_08165.
Step 4: (S)-Dihydroorotate => Orotate. (S)-Dihydroorotate + Quinone <=> Orotate + Hydroquinone (R01868, EC 1.3.5.2). Catalysed by dihydroorotate dehydrogenase: VO01_08510.
Step 5: Orotate + 5-Phospho-alpha-D-ribose 1-diphosphate => Orotidine 5'-phosphate. Orotidine 5'-phosphate + Diphosphate <=> Orotate + 5-Phospho-alpha-D-ribose 1-diphosphate (R01870, EC 2.4.2.10). Catalysed by orotate phosphoribosyltransferase: VO01_02170.
Step 6: Orotidine 5'-phosphate => UMP. Orotidine 5'-phosphate <=> UMP + CO2 (R00965, EC 4.1.1.23). Catalysed by orotidine-5'-phosphate decarboxylase: VO01_08145.

## Molybdenum cofactor biosynthesis, GTP => molybdenum cofactor (module M00880, partly present)
Step 1: GTP => (8S)-3',8-Cyclo-7,8-dihydroguanosine 5'-triphosphate. GTP + S-Adenosyl-L-methionine + Reduced acceptor <=> (8S)-3',8-Cyclo-7,8-dihydroguanosine 5'-triphosphate + 5'-Deoxyadenosine + L-Methionine + Acceptor (R09394, EC 4.1.99.22). Catalysed by GTP 3',8-cyclase: VO01_10875.
Step 2: (8S)-3',8-Cyclo-7,8-dihydroguanosine 5'-triphosphate => Precursor Z. (8S)-3',8-Cyclo-7,8-dihydroguanosine 5'-triphosphate + H2O <=> Precursor Z + Diphosphate (R11372, EC 4.6.1.17). Catalysed by cyclic pyranopterin monophosphate synthase: VO01_10710.
Step 3: Precursor Z => Molybdopterin. Precursor Z + 2 Thiocarboxy-[sulfur-carrier protein] <=> Molybdopterin + 2 Sulfur-carrier protein (R09395, EC 2.8.1.12). Catalysed by molybdopterin synthase catalytic subunit: VO01_10700.
Step 4: Molybdopterin => Adenylated molybdopterin. Reaction R09726. No gene is listed for this step.
Step 5: Adenylated molybdopterin => Molybdoenzyme molybdenum cofactor. Adenylated molybdopterin + Molybdate <=> Molybdoenzyme molybdenum cofactor + AMP + H2O (R09735, EC 2.10.1.1). Catalysed by molybdopterin molybdotransferase: VO01_10715.

## C1-unit interconversion, prokaryotes (module M00140, partly present)
Step 1: Tetrahydrofolate => 5,10-Methylenetetrahydrofolate. 5,10-Methylenetetrahydrofolate + Glycine + H2O <=> Tetrahydrofolate + L-Serine (R00945, EC 2.1.2.1). Catalysed by glycine hydroxymethyltransferase: VO01_12970.
Step 2: 5,10-Methylenetetrahydrofolate <=> 5,10-Methenyltetrahydrofolate. 5,10-Methylenetetrahydrofolate + NADP+ <=> 5,10-Methenyltetrahydrofolate + NADPH (R01220, EC 1.5.1.5). Catalysed by methylenetetrahydrofolate dehydrogenase (NADP+) / methenyltetrahydrofolate cyclohydrolase: VO01_12965.
Step 3: 5,10-Methenyltetrahydrofolate <=> 10-Formyltetrahydrofolate. 5,10-Methenyltetrahydrofolate + H2O <=> 10-Formyltetrahydrofolate + H+ (R01655, EC 3.5.4.9). Catalysed by methylenetetrahydrofolate dehydrogenase (NADP+) / methenyltetrahydrofolate cyclohydrolase: VO01_12965.
Step 4: 10-Formyltetrahydrofolate => Tetrahydrofolate. Reaction R00943. No gene is listed for this step.

## Further reactions
Malonyl-[acp] methyl ester => 3-Ketoglutaryl-[acp] methyl ester. Malonyl-[acp] methyl ester + Malonyl-[acyl-carrier protein] <=> 3-Ketoglutaryl-[acp] methyl ester + CO2 + Acyl-carrier protein (R10115, EC 2.3.1.179). Catalysed by 3-oxoacyl-[acyl-carrier-protein] synthase II: VO01_07220.
3-Ketoglutaryl-[acp] methyl ester => 3-Hydroxyglutaryl-[acp] methyl ester. 3-Ketoglutaryl-[acp] methyl ester + NADPH + H+ <=> 3-Hydroxyglutaryl-[acp] methyl ester + NADP+ (R10116, EC 1.1.1.100). Catalysed by 3-oxoacyl-[acyl-carrier protein] reductase: VO01_02020, VO01_04640, VO01_08220.
Glutaryl-[acp] methyl ester => 3-Ketopimeloyl-[acp] methyl ester. Glutaryl-[acp] methyl ester + Malonyl-[acyl-carrier protein] <=> 3-Ketopimeloyl-[acp] methyl ester + CO2 + Acyl-carrier protein (R10119, EC 2.3.1.179). Catalysed by 3-oxoacyl-[acyl-carrier-protein] synthase II: VO01_07220.
3-Ketopimeloyl-[acp] methyl ester => 3-Hydroxypimeloyl-[acp] methyl ester. 3-Ketopimeloyl-[acp] methyl ester + NADPH + H+ <=> 3-Hydroxypimeloyl-[acp] methyl ester + NADP+ (R10120, EC 1.1.1.100). Catalysed by 3-oxoacyl-[acyl-carrier protein] reductase: VO01_02020, VO01_04640, VO01_08220.
4-Amino-2-methyl-5-(phosphooxymethyl)pyrimidine => 4-Amino-5-hydroxymethyl-2-methylpyrimidine diphosphate. ATP + 4-Amino-2-methyl-5-(phosphooxymethyl)pyrimidine <=> ADP + 4-Amino-5-hydroxymethyl-2-methylpyrimidine diphosphate (R04509, EC 2.7.4.7). Catalysed by hydroxymethylpyrimidine kinase / phosphomethylpyrimidine kinase / thiamine-phosphate diphosphorylase: VO01_09835.
4-Amino-5-hydroxymethyl-2-methylpyrimidine diphosphate + 2-(2-Carboxy-4-methylthiazol-5-yl)ethyl phosphate => Thiamin monophosphate. 4-Amino-5-hydroxymethyl-2-methylpyrimidine diphosphate + 2-(2-Carboxy-4-methylthiazol-5-yl)ethyl phosphate <=> Thiamin monophosphate + Diphosphate + CO2 (R10712, EC 2.5.1.3). Catalysed by hydroxymethylpyrimidine kinase / phosphomethylpyrimidine kinase / thiamine-phosphate diphosphorylase: VO01_09835.
Thiamin monophosphate => Thiamin diphosphate. ATP + Thiamin monophosphate <=> ADP + Thiamin diphosphate (R00617, EC 2.7.4.16). Catalysed by thiamine-monophosphate kinase: VO01_05700.
2-Methoxy-6-all-trans-polyprenyl-1,4-benzoquinol => 5-Methoxy-2-methyl-3-(all-trans-polyprenyl)benzene-1,4-diol. S-Adenosyl-L-methionine + 2-Methoxy-6-all-trans-polyprenyl-1,4-benzoquinol <=> S-Adenosyl-L-homocysteine + 5-Methoxy-2-methyl-3-(all-trans-polyprenyl)benzene-1,4-diol (R09737, EC 2.1.1.201). Catalysed by demethylmenaquinone methyltransferase / 2-methoxy-6-polyprenyl-1,4-benzoquinol methylase: VO01_14455.
3-Hydroxy-L-kynurenine => 3-Hydroxyanthranilate. 3-Hydroxy-L-kynurenine + H2O <=> 3-Hydroxyanthranilate + L-Alanine (R02668, EC 3.7.1.3). Catalysed by kynureninase: VO01_02230.
Nicotinate D-ribonucleotide => Deamino-NAD+. ATP + Nicotinate D-ribonucleotide <=> Diphosphate + Deamino-NAD+ (R03005, EC 2.7.7.18). Catalysed by nicotinate-nucleotide adenylyltransferase: VO01_06600.
Deamino-NAD+ => NAD+. ATP + Deamino-NAD+ + Ammonia <=> AMP + Diphosphate + NAD+ (R00189, EC 6.3.1.5). Catalysed by NAD+ synthase: VO01_06330.
D-Fructose 6-phosphate => D-Mannose 6-phosphate. D-Mannose 6-phosphate <=> D-Fructose 6-phosphate (R00772, EC 5.3.1.8). Catalysed by mannose-6-phosphate isomerase: VO01_04000.
7,8-Dihydroneopterin => 6-(Hydroxymethyl)-7,8-dihydropterin. 7,8-Dihydroneopterin <=> Glycolaldehyde + 6-(Hydroxymethyl)-7,8-dihydropterin (R03504, EC 4.1.2.25). Catalysed by dihydroneopterin aldolase / 2-amino-4-hydroxy-6-hydroxymethyldihydropteridine diphosphokinase: VO01_12075.
6-(Hydroxymethyl)-7,8-dihydropterin => Dihydropteroate. 6-(Hydroxymethyl)-7,8-dihydropterin + 4-Aminobenzoate <=> Dihydropteroate + H2O (R03066, EC 2.5.1.15). Catalysed by dihydropteroate synthase: VO01_12085.
6-Hydroxymethyl-7,8-dihydropterin diphosphate => Dihydropteroate. 6-Hydroxymethyl-7,8-dihydropterin diphosphate + 4-Aminobenzoate <=> Diphosphate + Dihydropteroate (R03067, EC 2.5.1.15). Catalysed by dihydropteroate synthase: VO01_12085.
Dihydropteroate => Dihydrofolate. ATP + Dihydropteroate + L-Glutamate <=> ADP + Orthophosphate + Dihydrofolate (R02237, EC 6.3.2.12, 6.3.2.17). Catalysed by dihydrofolate synthase / folylpolyglutamate synthase: VO01_06540.
D-Glucose 1-phosphate => UDP-glucose. UTP + D-Glucose 1-phosphate <=> Diphosphate + UDP-glucose (R00289, EC 2.7.7.9). Catalysed by UTP--glucose-1-phosphate uridylyltransferase: VO01_11390.
UDP-glucose => UDP-glucuronate. UDP-glucose + H2O + 2 NAD+ <=> UDP-glucuronate + 2 NADH + 2 H+ (R00286, EC 1.1.1.22). Catalysed by UDPglucose 6-dehydrogenase: VO01_06250.
2-Oxo-3-hydroxy-4-phosphobutanoate <=> O-Phospho-4-hydroxy-L-threonine. O-Phospho-4-hydroxy-L-threonine + 2-Oxoglutarate <=> 2-Oxo-3-hydroxy-4-phosphobutanoate + L-Glutamate (R05085, EC 2.6.1.52). Catalysed by phosphoserine aminotransferase: VO01_12665.
Pyridoxine phosphate => Pyridoxal phosphate. Pyridoxine phosphate + Oxygen <=> Hydrogen peroxide + Pyridoxal phosphate (R00278, EC 1.4.3.5). Catalysed by pyridoxamine 5'-phosphate oxidase: VO01_04625, VO01_14955.
D-Ribose 5-phosphate + D-Glyceraldehyde 3-phosphate + L-Glutamine => Pyridoxal phosphate. D-Ribose 5-phosphate + D-Glyceraldehyde 3-phosphate + L-Glutamine <=> Pyridoxal phosphate + L-Glutamate + 3 H2O + Orthophosphate (R10089, EC 4.3.3.6). Catalysed by pyridoxal 5'-phosphate synthase pdxS subunit: VO01_08340; pyridoxal 5'-phosphate synthase pdxT subunit: VO01_08335.
Chorismate => 4-Amino-4-deoxychorismate. Chorismate + L-Glutamine <=> 4-Amino-4-deoxychorismate + L-Glutamate (R01716, EC 2.6.1.85). Catalysed by para-aminobenzoate synthetase component II: VO01_00085; para-aminobenzoate synthetase component I: VO01_06860.
Phylloquinone => Phylloquinol. Phylloquinone + NADH + H+ <=> Phylloquinol + NAD+ (R03816, EC 1.6.5.2). Catalysed by NAD(P)H dehydrogenase (quinone): VO01_11025; NAD(P)H dehydrogenase (quinone): VO01_07520, VO01_14570.
Heme => Heme O. Heme + H2O + trans,trans-Farnesyl diphosphate <=> Heme O + Diphosphate (R07411, EC 2.5.1.141). Catalysed by heme o synthase: VO01_07900.
Heme O => Heme A. Heme O + H2O + 2 Acceptor <=> Heme A + 2 Reduced acceptor (R07412, EC 1.17.99.9). Catalysed by heme a synthase: VO01_07895.
GTP => 7,8-Dihydroneopterin 3'-triphosphate. GTP + H2O <=> 7,8-Dihydroneopterin 3'-triphosphate + Formate (R00424, EC 3.5.4.16). Catalysed by GTP cyclohydrolase IA: VO01_12090.
4-Methyl-5-(2-phosphooxyethyl)thiazole + 4-Amino-5-hydroxymethyl-2-methylpyrimidine diphosphate => Thiamin monophosphate. 4-Amino-5-hydroxymethyl-2-methylpyrimidine diphosphate + 4-Methyl-5-(2-phosphooxyethyl)thiazole <=> Diphosphate + Thiamin monophosphate (R03223, EC 2.5.1.3). Catalysed by hydroxymethylpyrimidine kinase / phosphomethylpyrimidine kinase / thiamine-phosphate diphosphorylase: VO01_09835.
Menaquinone => Menaquinol. Menaquinone + H+ + NADH <=> Menaquinol + NAD+ (R02964, EC 1.6.5.2). Catalysed by NAD(P)H dehydrogenase (quinone): VO01_11025; NAD(P)H dehydrogenase (quinone): VO01_07520, VO01_14570.
NAD+ => NADP+. ATP + NAD+ <=> ADP + NADP+ (R00104, EC 2.7.1.23). Catalysed by NAD+ kinase: VO01_09160.
Tetrahydrofolate <=> THF-L-glutamate. ATP + Tetrahydrofolate + L-Glutamate <=> ADP + Orthophosphate + THF-L-glutamate (R00942, EC 6.3.2.17). Catalysed by dihydrofolate synthase / folylpolyglutamate synthase: VO01_06540.
4-Amino-5-hydroxymethyl-2-methylpyrimidine => 4-Amino-2-methyl-5-(phosphooxymethyl)pyrimidine. ATP + 4-Amino-5-hydroxymethyl-2-methylpyrimidine <=> ADP + 4-Amino-2-methyl-5-(phosphooxymethyl)pyrimidine (R03471, EC 2.7.1.49). Catalysed by hydroxymethylpyrimidine kinase / phosphomethylpyrimidine kinase / thiamine-phosphate diphosphorylase: VO01_09835.
5-(2-Hydroxyethyl)-4-methylthiazole => 4-Methyl-5-(2-phosphooxyethyl)thiazole. ATP + 5-(2-Hydroxyethyl)-4-methylthiazole <=> ADP + 4-Methyl-5-(2-phosphooxyethyl)thiazole (R04448, EC 2.7.1.50). Catalysed by hydroxyethylthiazole kinase: VO01_09830.
Enzyme N6-(dihydrolipoyl)lysine <=> Enzyme N6-(lipoyl)lysine. Enzyme N6-(dihydrolipoyl)lysine + NAD+ <=> Enzyme N6-(lipoyl)lysine + NADH + H+ (R07618, EC 1.8.1.4). Catalysed by dihydrolipoyl dehydrogenase: VO01_07355.
L-Methionine => S-Adenosyl-L-methionine. Orthophosphate + Diphosphate + S-Adenosyl-L-methionine <=> ATP + L-Methionine + H2O (R00177, EC 2.5.1.6). Catalysed by S-adenosylmethionine synthetase: VO01_08125.
Nicotinamide => Nicotinate. Nicotinamide + H2O <=> Nicotinate + Ammonia (R01268, EC 3.5.1.19). Catalysed by nicotinamidase/pyrazinamidase: VO01_11605.
Nicotinate => Nicotinate D-ribonucleotide. Nicotinate D-ribonucleotide + Diphosphate + ADP + Orthophosphate <=> Nicotinate + 5-Phospho-alpha-D-ribose 1-diphosphate + ATP + H2O + H+ (R01724, EC 6.3.4.21). Catalysed by nicotinate phosphoribosyltransferase: VO01_05400.
L-Cysteine => [Enzyme]-S-sulfanylcysteine. [Enzyme]-cysteine + L-Cysteine <=> [Enzyme]-S-sulfanylcysteine + L-Alanine (R07460, EC 2.8.1.7). Catalysed by cysteine desulfurase: VO01_06110.
Octanoic acid => [Lipoyl-carrier protein E2]-N6-octanoyl-L-lysine. ATP + Octanoic acid + Lipoyl-carrier protein E2 <=> [Lipoyl-carrier protein E2]-N6-octanoyl-L-lysine + AMP + Diphosphate (R12429, EC 6.3.1.20). Catalysed by lipoate---protein ligase: VO01_02315.
THF-polyglutamate <=> THF-polyglutamate. ATP + THF-polyglutamate(n) + L-Glutamate <=> ADP + Orthophosphate + THF-polyglutamate(n+1) (R04241, EC 6.3.2.17). Catalysed by dihydrofolate synthase / folylpolyglutamate synthase: VO01_06540.

## Modules complete in this genome
Adenine ribonucleotide biosynthesis, IMP => ADP,ATP (M00049)
Pyrimidine ribonucleotide biosynthesis, UMP => UDP/UTP,CDP/CTP (M00052)
Pantothenate biosynthesis, valine/L-aspartate => pantothenate (M00119)
Coenzyme A biosynthesis, pantothenate => CoA (M00120)
Lipoic acid biosynthesis, plants and bacteria, octanoyl-ACP => dihydrolipoyl-E2/H (M00881)
Pyridoxal phosphate biosynthesis, R5P + glyceraldehyde-3P + glutamine => pyridoxal-P (M00916)
